# Other glycan degradation - Arthrobacter sp. YC-RL1
KEGG pathway ary00511
Organism: Arthrobacter sp. YC-RL1 (Prokaryotes > Bacteria > Actinomycetota > Arthrobacter)
Projected from a reference pathway through KEGG orthologs, so not all of it need apply to this organism.
Class: Metabolism > Glycan biosynthesis and metabolism

Genes:
* ATC04_01630: hypothetical protein [K01186; EC 3.2.1.18]
* ATC04_04020: hypothetical protein [K01186; EC 3.2.1.18]
* ATC04_14955: alpha-mannosidase [K01191; EC 3.2.1.24]
